Plant polysaccharide degradation in Escherichia coli KTE195
Subsystem of AGORA2 Escherichia coli KTE195, a genome-scale metabolic model of Escherichia coli KTE195, version 2.01. It holds 5 reactions and 4 genes.

- Apigenin 7-O-beta-D-glucoside + UDP-apiose <=> Apigenin 7-O-[beta-D-apiosyl-(1->2)-beta-D-glucoside] + H+ + UDP in the cytosol. UDP-apiose:apigenin 7-O-beta-D-glucoside 2-O-beta-D-apiofuranosyltransferase, encoded by A151_RS18115.
- L-arabinose + ATP <=> ADP + beta-L-Arabinose 1-phosphate in the cytosol. ATP:L-arabinose 1-phosphotransferase, encoded by WP_000144095.1 or A151_RS23145.
- H2O + Melibiose => D-Galactose + D-glucose in the cytosol. a-galactosidase (melibiose) (EC 3.2.1.22), encoded by A151_RS21910.
- H2O + Stachyose <=> D-Galactose + Raffinose in the cytosol. a-galactosidase (stachyose) (EC 3.2.1.22), encoded by A151_RS21910.
- H2O + Raffinose => D-Galactose + Sucrose in the cytosol. Raffinose galactohydrolase (EC 3.2.1.22), encoded by A151_RS21910.